iEcun (maureencarey/paradigm): Pentose phosphate pathway
Organism: an organism or community that the file does not name
13 reactions and 2 genes.
The model file names no subsystems; reactions are grouped by the subsystem or pathway that their identifiers have in BiGG, VMH, KEGG or MetaCyc, so a group may be only a fragment of its pathway.

- Alpha-D-Ribose 5-phosphate => D-Ribulose 5-phosphate in the cytoplasm. Ribose-5-phosphate isomerase (EC 5.3.1.6), no gene assigned.
- D-Ribulose 5-phosphate => D-Xylulose 5-phosphate in the cytoplasm. Ribulose 5-phosphate 3-epimerase (EC 5.1.3.1), no gene assigned.
- Alpha-D-Ribose 5-phosphate + D-Xylulose 5-phosphate => Glyceraldehyde 3-phosphate + Sedoheptulose 7-phosphate in the cytoplasm. Transketolase (EC 2.2.1.1), no gene assigned.
- Glyceraldehyde 3-phosphate + Sedoheptulose 7-phosphate => D-Erythrose 4-phosphate + D-Fructose 6-phosphate in the cytoplasm. Transaldolase (EC 2.2.1.2), encoded by AEWR_101410.
- D-Erythrose 4-phosphate + D-Xylulose 5-phosphate => D-Fructose 6-phosphate + Glyceraldehyde 3-phosphate in the cytoplasm. Transketolase (EC 2.2.1.1), no gene assigned.
- Glyceraldehyde 3-phosphate + Sedoheptulose 7-phosphate => D-Erythrose 4-phosphate + Beta-D-Fructose 6-phosphate in the cytoplasm. Transaldolase (EC 2.2.1.2), encoded by AEWR_101410.
- ATP + Sedoheptulose 7-phosphate => ADP + H+ + Sedoheptulose 1,7-bisphosphate in the cytoplasm. Phosphofructokinase (s7p) (EC 2.7.1.11), no gene assigned.
- 2 D-Ribulose 5-phosphate => 2 D-Xylulose 5-phosphate in the cytoplasm. Ribulose 5-Phosphate 3-Epimerase, no gene assigned.
- D-Glucose 6-phosphate + Nicotinamide adenine dinucleotide phosphate => 6-phospho-D-glucono-1,5-lactone + H+ + Nicotinamide adenine dinucleotide phosphate - reduced in the cytoplasm. Glucose 6-phosphate dehydrogenase (EC 1.1.1.363, 1.1.1.49), no gene assigned.
- 6-phospho-D-glucono-1,5-lactone + H2O => 6-Phospho-D-gluconate + H+ in the cytoplasm. 6-phosphogluconolactonase (EC 3.1.1.31), encoded by AEWR_040660.
- 6-Phospho-D-gluconate + Nicotinamide adenine dinucleotide phosphate => CO2 + Nicotinamide adenine dinucleotide phosphate - reduced + D-Ribulose 5-phosphate in the cytoplasm. Phosphogluconate dehydrogenase (EC 1.1.1.351, 1.1.1.44), no gene assigned.
- 3 6-phospho-D-glucono-1,5-lactone + 3 H2O => 3 6-Phospho-D-gluconate + 3 H+ in the cytoplasm. 6-Phosphogluconolactonase, no gene assigned.
- D-Glucose 6-phosphate => Beta D glucose 6 phosphate in the cytoplasm. Glucose 6 phosphate isomerase (EC 5.1.3.15, 5.3.1.9), no gene assigned.